Cardiolipin Biosynthesis CL(i-13:0/24:0/24:0/i-24:0) (SMP0345261)

Organism: Mus musculus
Category: Metabolite Pathway / Metabolic

Summary:
Cardiolipin (CL) is an important component of the inner mitochondrial membrane where it constitutes about 20% of the total lipid composition. It is essential for the optimal function of numerous enzymes that are involved in mitochondrial energy metabolism (Wikipedia). Cardiolipin biosynthesis occurs mainly in the mitochondria, but there also exists an alternative synthesis route for CDP-diacylglycerol that takes place in the endoplasmic reticulum. This second route may supplement this pathway. All membrane-localized enzymes are coloured dark green in the image. First, dihydroxyacetone phosphate (or glycerone phosphate) from glycolysis is used by the cytosolic enzyme glycerol-3-phosphate dehydrogenase [NAD(+)] to synthesize sn-glycerol 3-phosphate. Second, the mitochondrial outer membrane enzyme glycerol-3-phosphate acyltransferase esterifies an acyl-group to the sn-1 position of sn-glycerol 3-phosphate to form 1-acyl-sn-glycerol 3-phosphate (lysophosphatidic acid or LPA). Third, the enzyme 1-acyl-sn-glycerol-3-phosphate acyltransferase converts LPA into phosphatidic acid (PA or 1,2-diacyl-sn-glycerol 3-phosphate) by esterifying an acyl-group to the sn-2 position of the glycerol backbone. PA is then transferred to the inner mitochondrial membrane to continue cardiolipin synthesis. Fourth, magnesium-dependent phosphatidate cytidylyltransferase catalyzes the conversion of PA into CDP-diacylglycerol. Fifth, CDP-diacylglycerol--glycerol-3-phosphate 3-phosphatidyltransferase synthesizes phosphatidylglycerophosphate (PGP). Sixth, phosphatidylglycerophosphatase and protein-tyrosine phosphatase dephosphorylates PGP to form phosphatidylglycerol (PG). Last, cardiolipin synthase catalyzes the synthesis of cardiolipin by transferring a phosphatidyl group from a second CDP-diacylglycerol to PG. It requires a divalent metal cation cofactor.

References:
PMID 3027100, PMID 3755721, PMID 3015943, PMID 1721057, PMID 16682971, PMID 16141072